A KEGG organism pathway
Organism: Thermosynechococcus sp. CL-1 (Prokaryotes > Bacteria > Cyanobacteriota > Thermosynechococcus)
Projected from a reference pathway through KEGG orthologs, so not all of it need apply to this organism.
Only part of this genome's gene assignments is listed here.

Reactions
Chorismate => Anthranilate. Chorismate + L-Glutamine <=> Anthranilate + Pyruvate + L-Glutamate (R00986, EC 4.1.3.27). Catalysed by anthranilate synthase component I: trpE (FFX45_05665).

The pathway described above: Phenazine biosynthesis - Thermosynechococcus sp. CL-1
KEGG pathway thec00405
Class: Metabolism > Biosynthesis of other secondary metabolites
